One subsystem of filtered-Reactions.tbl (DriesClose/Validation-PaRMMoSaHN), a genome-scale metabolic model of an organism or community that the file does not name: 15 reactions and 3 genes.

1. Adenosine:phosphate alpha-D-ribosyltransferase, EC 2.4.2.1
   Phosphate + Adenosine <-> Adenine + Ribose 1-phosphate  (cytosol)
   Genes: KDHFCO_08290
   KEGG R01561; MetaNetX MNXR103343

2. Deoxyadenosine:orthophosphate ribosyltransferase, EC 2.4.2.1
   Phosphate + Deoxyadenosine <-> Adenine + deoxyribose-1-phosphate  (cytosol)
   Genes: KDHFCO_08290
   KEGG R02557; MetaNetX MNXR103344

3. Deoxyguanosine:orthophosphate ribosyltransferase, EC 2.4.2.2, 2.4.2.4
   Phosphate + Deoxyguanosine <-> Guanine + deoxyribose-1-phosphate  (cytosol)
   Genes: KDHFCO_05560 or KDHFCO_08290
   KEGG R01969; MetaNetX MNXR103346

4. guanosine:phosphate alpha-D-ribosyltransferase, EC 2.4.2.1
   Phosphate + Guanosine <-> Ribose 1-phosphate + Guanine  (cytosol)
   Genes: KDHFCO_08290
   KEGG R02147; MetaNetX MNXR103345

5. inosine:phosphate alpha-D-ribosyltransferase, EC 2.4.2.1
   Phosphate + Inosine <-> Ribose 1-phosphate + HYXN  (cytosol)
   Genes: KDHFCO_08290
   KEGG R01863; MetaNetX MNXR103347

6. Deoxyinosine:orthophosphate ribosyltransferase, EC 2.4.2.2, 2.4.2.4
   Phosphate + Deoxyinosine <-> HYXN + deoxyribose-1-phosphate  (cytosol)
   Genes: KDHFCO_05560 or KDHFCO_08290
   KEGG R02748; MetaNetX MNXR103348

7. deoxyuridine:orthophosphate 2-deoxy-D-ribosyltransferase, EC 2.4.2.2, 2.4.2.4
   Phosphate + Deoxyuridine <-> Uracil + deoxyribose-1-phosphate  (cytosol)
   Genes: KDHFCO_05560 or KDHFCO_08290
   KEGG R02484; MetaNetX MNXR97818

8. purine-nucleoside:phosphate ribosyltransferase, EC 2.4.2.1
   Phosphate + Nebularine <-> Ribose 1-phosphate + Purine  (cytosol)
   Genes: KDHFCO_08290
   KEGG R08368; MetaNetX MNXR103350

9. 1,2-Ethanediol:NAD+ oxidoreductase, EC 1.1.1.77
   NAD + 1,2-Ethanediol <-> H+ + NADH + Glycolaldehyde  (cytosol)
   Genes: KDHFCO_12640
   KEGG R01781; MetaNetX MNXR107167

10. Propane-1,2-diol:NAD+ oxidoreductase, EC 1.1.1.77
   NAD + 1,2-Propanediol <-> H+ + NADH + L-Lactaldehyde  (cytosol)
   Genes: KDHFCO_12640
   KEGG R02257; MetaNetX MNXR107413

11. (S)-Propane-1,2-diol:NAD+ oxidoreductase, EC 1.1.1.77
   NAD + (2S)-propane-1,2-diol <-> H+ + NADH + L-Lactaldehyde  (cytosol)
   Genes: KDHFCO_12640

12. N-Ribosylnicotinamide:orthophosphate ribosyltransferase, EC 2.4.2.1
   Phosphate + N-Ribosylnicotinamide -> H+ + Ribose 1-phosphate + Nicotinamide  (cytosol)
   Genes: KDHFCO_08290
   KEGG R02294; MetaNetX MNXR103048

13. Nicotinate D-ribonucleoside:orthophosphate ribosyltransferase, EC 2.4.2.1
   Phosphate + Nicotinate D-ribonucleoside -> H+ + Ribose 1-phosphate + Niacin  (cytosol)
   Genes: KDHFCO_08290
   KEGG R02295; MetaNetX MNXR102011

14. Xanthosine:orthophosphate ribosyltransferase, EC 2.4.2.1
   Phosphate + Xanthosine -> Ribose 1-phosphate + XAN  (cytosol)
   Genes: KDHFCO_08290
   KEGG R02297; MetaNetX MNXR103349

15. (R)-Propane-1,2-diol:NAD+ oxidoreductase, EC 1.1.1.77
   NAD + (R)-1,2-Propanediol <-> H+ + NADH + D-Lactaldehyde  (cytosol)
   Genes: KDHFCO_12640
   KEGG R03080; MetaNetX MNXR95713

Genes: KDHFCO_08290, KDHFCO_12640, KDHFCO_05560

Subsystem: PWY-8440